Atrazine degradation in Lactiplantibacillus plantarum
Subsystem of Lactobacillus plantarum strain Nizo2741 (Tjmoutinho/Lactobacillus), a genome-scale metabolic model of Lactiplantibacillus plantarum. It holds 4 reactions and 3 genes.
The model file names no subsystems; reactions are grouped by the subsystem or pathway that their identifiers have in BiGG, VMH, KEGG or MetaCyc, so a group may be only a fragment of its pathway.

1. rxn04779 (rxn04779_c), EC 3.5.4.-
   H2O + H+ + Cyromazine <=> NH3 + N-Cyclopropylammeline  (cytosol)
   Genes: 1590_._208_._peg_._838

2. rxn04780 (rxn04780_c), EC 3.5.4.-
   H2O + H+ + N-Cyclopropylammeline <=> NH3 + N-Cyclopropylammelide  (cytosol)
   Genes: 1590_._208_._peg_._838

3. rxn04781 (rxn04781_c), EC 3.5.4.-
   H2O + H+ + N-Cyclopropylammelide <=> Cyanuric acid + Cyclopropylamine  (cytosol)
   Genes: 1590_._208_._peg_._838

4. biuret amidohydrolase (rxn03849_c), EC 3.5.1.84
   H2O + Biuret <=> NH3 + Allophanate  (cytosol)
   Genes: 1590_._208_._peg_._2981 or 1590_._208_._peg_._818